# Biotin metabolism - Bacillus velezensis JS25R
KEGG pathway bmp00780
Organism: Bacillus velezensis JS25R (Prokaryotes > Bacteria > Bacilli > Bacillus)
Genes are placed on KEGG's reference pathway by orthology. The organism may not use every step.
Class: Metabolism > Metabolism of cofactors and vitamins

[Biotin biosynthesis, pimeloyl-ACP/CoA => biotin (module M00123, complete in this genome)]
1. Pimeloyl-[acyl-carrier protein] => 8-Amino-7-oxononanoate. Pimeloyl-[acyl-carrier protein] + L-Alanine <=> 8-Amino-7-oxononanoate + Acyl-carrier protein + CO2 (R10124, EC 2.3.1.47). Catalysed by 8-amino-7-oxononanoate synthase: bioF (NG74_01903).
2. New starting compound: Pimeloyl-CoA => 8-Amino-7-oxononanoate. Pimeloyl-CoA + L-Alanine <=> 8-Amino-7-oxononanoate + CoA + CO2 (R03210, EC 2.3.1.47). Catalysed by 8-amino-7-oxononanoate synthase: bioF.
3. 8-Amino-7-oxononanoate => 7,8-Diaminononanoate. Reaction R03231. No gene is listed for this step.
  Alternative to step 3: 8-Amino-7-oxononanoate => 7,8-Diaminononanoate. L-Lysine + 8-Amino-7-oxononanoate <=> L-2-Aminoadipate 6-semialdehyde + 7,8-Diaminononanoate (R10699, EC 2.6.1.105). Catalysed by lysine---8-amino-7-oxononanoate aminotransferase: bioK (NG74_01904).
4. 7,8-Diaminononanoate => Dethiobiotin. ATP + 7,8-Diaminononanoate + CO2 <=> ADP + Orthophosphate + Dethiobiotin (R03182, EC 6.3.3.3). Catalysed by dethiobiotin synthetase: bioD1 (NG74_01902).
5. Dethiobiotin => Biotin. Dethiobiotin + Sulfur donor + 2 S-Adenosyl-L-methionine + 2 e- + 2 H+ <=> Biotin + 2 L-Methionine + 2 5'-Deoxyadenosine (R01078, EC 2.8.1.6). Catalysed by biotin synthase: bioB_1 (NG74_01901).

[Pimeloyl-ACP biosynthesis, BioC-BioH pathway, malonyl-ACP => pimeloyl-ACP (module M00572, partly present)]
1. Malonyl-[acyl-carrier protein] => Malonyl-[acp] methyl ester. Reaction R09543. No gene is listed for this step.
2. Malonyl-[acp] methyl ester => 3-Ketoglutaryl-[acp] methyl ester. Malonyl-[acp] methyl ester + Malonyl-[acyl-carrier protein] <=> 3-Ketoglutaryl-[acp] methyl ester + CO2 + Acyl-carrier protein (R10115, EC 2.3.1.179). Catalysed by 3-oxoacyl-[acyl-carrier-protein] synthase II: fabF_1 (NG74_00577), fabF_2 (NG74_01145).
3. 3-Ketoglutaryl-[acp] methyl ester => 3-Hydroxyglutaryl-[acp] methyl ester. 3-Ketoglutaryl-[acp] methyl ester + NADPH + H+ <=> 3-Hydroxyglutaryl-[acp] methyl ester + NADP+ (R10116, EC 1.1.1.100). Catalysed by 3-oxoacyl-[acyl-carrier protein] reductase: fabG_1 (NG74_01636), fabG_2 (NG74_01733), fabG_4 (NG74_02308), fabG_5 (NG74_02782).
4. 3-Hydroxyglutaryl-[acp] methyl ester => Enoylglutaryl-[acp] methyl ester. 3-Hydroxyglutaryl-[acp] methyl ester <=> Enoylglutaryl-[acp] methyl ester + H2O (R10117, EC 4.2.1.59). Catalysed by 3-hydroxyacyl-[acyl-carrier-protein] dehydratase: fabZ_1 (NG74_00403), fabZ_2 (NG74_03532).
5. Enoylglutaryl-[acp] methyl ester => Glutaryl-[acp] methyl ester. Enoylglutaryl-[acp] methyl ester + NADPH + H+ <=> Glutaryl-[acp] methyl ester + NADP+ (R10118, EC 1.3.1.10). Catalysed by enoyl-[acyl-carrier protein] reductase I: fabI (NG74_01187).
6. Glutaryl-[acp] methyl ester => 3-Ketopimeloyl-[acp] methyl ester. Glutaryl-[acp] methyl ester + Malonyl-[acyl-carrier protein] <=> 3-Ketopimeloyl-[acp] methyl ester + CO2 + Acyl-carrier protein (R10119, EC 2.3.1.179). Catalysed by 3-oxoacyl-[acyl-carrier-protein] synthase II: fabF_1, fabF_2.
7. 3-Ketopimeloyl-[acp] methyl ester => 3-Hydroxypimeloyl-[acp] methyl ester. 3-Ketopimeloyl-[acp] methyl ester + NADPH + H+ <=> 3-Hydroxypimeloyl-[acp] methyl ester + NADP+ (R10120, EC 1.1.1.100). Catalysed by 3-oxoacyl-[acyl-carrier protein] reductase: fabG_1, fabG_2, fabG_4, fabG_5.
8. 3-Hydroxypimeloyl-[acp] methyl ester => Enoylpimeloyl-[acp] methyl ester. 3-Hydroxypimeloyl-[acp] methyl ester <=> Enoylpimeloyl-[acp] methyl ester + H2O (R10121, EC 4.2.1.59). Catalysed by 3-hydroxyacyl-[acyl-carrier-protein] dehydratase: fabZ_1, fabZ_2.
9. Enoylpimeloyl-[acp] methyl ester => Pimeloyl-[acyl-carrier protein] methyl ester. Enoylpimeloyl-[acp] methyl ester + NADPH + H+ <=> Pimeloyl-[acyl-carrier protein] methyl ester + NADP+ (R10122, EC 1.3.1.10). Catalysed by enoyl-[acyl-carrier protein] reductase I: fabI.
10. Pimeloyl-[acyl-carrier protein] methyl ester => Pimeloyl-[acyl-carrier protein]. Reaction R09725. No gene is listed for this step.

[Further reactions]
  Pimelate => Pimeloyl-CoA. ATP + Pimelate + CoA <=> AMP + Diphosphate + Pimeloyl-CoA (R03209, EC 6.2.1.14). Catalysed by 6-carboxyhexanoate--CoA ligase: bioW (NG74_01905).
  Long-chain acyl-[acyl-carrier protein] => Pimeloyl-[acyl-carrier protein]. Long-chain acyl-[acyl-carrier protein] + 2 Reduced flavodoxin + 3 Oxygen <=> Pimeloyl-[acyl-carrier protein] + n-Alkanal + 2 Oxidized flavodoxin + 3 H2O (R10123, EC 1.14.14.46). Catalysed by pimeloyl-[acyl-carrier protein] synthase: bioI (NG74_01900).
  8-Amino-7-(carboxyamino)nonanoate => Dethiobiotin. 8-Amino-7-(carboxyamino)nonanoate + ATP <=> Dethiobiotin + ADP + Orthophosphate (R12934, EC 6.3.3.3). Catalysed by dethiobiotin synthetase: bioD1.
  Biotin => Biotinyl-5'-AMP. ATP + Biotin <=> Diphosphate + Biotinyl-5'-AMP (R01074, EC 6.3.4.15). Catalysed by BirA family transcriptional regulator, biotin operon repressor / biotin---[acetyl-CoA-carboxylase] ligase: birA (NG74_02158).
  Biotinyl-5'-AMP => Holo-[carboxylase]. Biotinyl-5'-AMP + Apo-[carboxylase] <=> AMP + Holo-[carboxylase] (R05145, EC 6.3.4.15). Catalysed by BirA family transcriptional regulator, biotin operon repressor / biotin---[acetyl-CoA-carboxylase] ligase: birA.

[Modules complete in this genome]
  Biotin biosynthesis, pimeloyl-ACP/CoA => biotin (M00123)
  Biotin biosynthesis, BioI pathway, long-chain-acyl-ACP => pimeloyl-ACP => biotin (M00573)
  Biotin biosynthesis, BioW pathway, pimelate => pimeloyl-CoA => biotin (M00577)
